One subsystem of AGORA 1.03 Coprobacillus sp. 29_1, a genome-scale metabolic model of Coprobacillus sp. 29_1: 31 reactions and 68 genes.

1. 6-phospho-beta-glucosidase, EC 3.2.1.86
   Water + Salicin 6-phosphate → 2-(Hydroxymethyl)phenol + D-Glucose 6-phosphate  (cytosol)
   Genes: 469596.3.peg.1045 or 469596.3.peg.1286 or 469596.3.peg.132 or 469596.3.peg.1350 or 469596.3.peg.1365 or 469596.3.peg.1619 or 469596.3.peg.1827 or 469596.3.peg.1920 or 469596.3.peg.2062 or 469596.3.peg.2099 or 469596.3.peg.2176 or (469596.3.peg.2202 and 469596.3.peg.601) or (469596.3.peg.2338 and 469596.3.peg.747 and 469596.3.peg.748) or (469596.3.peg.240 and 469596.3.peg.241) or 469596.3.peg.2804 or 469596.3.peg.2875 or (469596.3.peg.2979 and 469596.3.peg.3556) or 469596.3.peg.2991 or (469596.3.peg.3098 and 469596.3.peg.3101) or (469596.3.peg.350 and 469596.3.peg.354) or 469596.3.peg.3829 or 469596.3.peg.537 or 469596.3.peg.542 or 469596.3.peg.617 or 469596.3.peg.67 or 469596.3.peg.671 or (469596.3.peg.842 and 469596.3.peg.845 and 469596.3.peg.848) or 469596.3.peg.854 or 469596.3.peg.929

2. alpha-D-Glucose 6-phosphate ketol-isomerase, EC 5.1.3.15, 5.3.1.9
   D-Glucose 6-phosphate ⇌ beta-D-glucose 6-phosphate  (cytosol)
   Genes: 469596.3.peg.2983 or 469596.3.peg.3542

3. beta-D-Glucose 6-phosphate ketol-isomerase, EC 5.3.1.9
   beta-D-glucose 6-phosphate ⇌ D-Fructose 6-phosphate  (cytosol)
   Genes: 469596.3.peg.2983 or 469596.3.peg.3542

4. Phosphofructokinase, EC 2.7.1.11
   ATP + D-Fructose 6-phosphate → ADP + D-Fructose 1,6-bisphosphate + proton  (cytosol)
   Genes: 469596.3.peg.1754 or 469596.3.peg.2388 or 469596.3.peg.2704

5. Fructose-Bisphosphate Aldolase, EC 4.1.2.13
   D-Fructose 1,6-bisphosphate ⇌ Dihydroxyacetone phosphate + Glyceraldehyde 3-phosphate  (cytosol)
   Genes: 469596.3.peg.514

6. Triose-Phosphate Isomerase, EC 5.3.1.1
   Dihydroxyacetone phosphate ⇌ Glyceraldehyde 3-phosphate  (cytosol)
   Genes: 469596.3.peg.3015

7. Glyceraldehyde-3-Phosphate Dehydrogenase, EC 1.2.1.12, 1.2.1.59
   Glyceraldehyde 3-phosphate + Nicotinamide adenine dinucleotide + hydrogenphosphate ⇌ 3-Phospho-D-glyceroyl phosphate + proton + Nicotinamide adenine dinucleotide - reduced  (cytosol)
   Genes: 469596.3.peg.756

8. Phosphoglycerate Kinase, EC 2.7.2.3
   3-Phospho-D-glycerate + ATP ⇌ 3-Phospho-D-glyceroyl phosphate + ADP  (cytosol)
   Genes: 469596.3.peg.3016

9. Fructose-Bisphosphatase, EC 3.1.3.11
   D-Fructose 1,6-bisphosphate + Water → D-Fructose 6-phosphate + hydrogenphosphate  (cytosol)
   Genes: 469596.3.peg.3116 or 469596.3.peg.707

10. Glucose-6-Phosphate Isomerase, EC 5.3.1.9
   D-Glucose 6-phosphate ⇌ D-Fructose 6-phosphate  (cytosol)
   Genes: 469596.3.peg.2982 or 469596.3.peg.3542

11. Phosphoglucomutase, EC 5.4.2.2, 5.4.2.5, 5.4.2.8
   D-Glucose 1-phosphate ⇌ D-Glucose 6-phosphate  (cytosol)

12. Salicin 6 phosphate glucohydrolase
   Water + Salicin 6-phosphate → 2-(Hydroxymethyl)phenol + beta-D-glucose 6-phosphate  (cytosol)
   Genes: 469596.3.peg.1045 or 469596.3.peg.1286 or 469596.3.peg.132 or 469596.3.peg.1350 or 469596.3.peg.1365 or 469596.3.peg.1619 or 469596.3.peg.1827 or 469596.3.peg.1920 or 469596.3.peg.2062 or 469596.3.peg.2099 or 469596.3.peg.2176 or (469596.3.peg.2202 and 469596.3.peg.601) or (469596.3.peg.2338 and 469596.3.peg.747 and 469596.3.peg.748) or (469596.3.peg.240 and 469596.3.peg.241) or 469596.3.peg.2804 or 469596.3.peg.2875 or (469596.3.peg.2979 and 469596.3.peg.3556) or 469596.3.peg.2991 or (469596.3.peg.3098 and 469596.3.peg.3101) or (469596.3.peg.350 and 469596.3.peg.354) or 469596.3.peg.3829 or 469596.3.peg.537 or 469596.3.peg.542 or 469596.3.peg.617 or 469596.3.peg.67 or 469596.3.peg.671 or (469596.3.peg.842 and 469596.3.peg.845 and 469596.3.peg.848) or 469596.3.peg.854 or 469596.3.peg.929

13. Arbutin 6-phosphate glucohydrolase, EC 3.2.1.86
   Arbutin 6-phosphate + Water → D-Glucose 6-phosphate + Hydroquinone  (cytosol)
   Genes: 469596.3.peg.1045 or 469596.3.peg.1286 or 469596.3.peg.132 or 469596.3.peg.1350 or 469596.3.peg.1365 or 469596.3.peg.1619 or 469596.3.peg.1827 or 469596.3.peg.1920 or 469596.3.peg.2062 or 469596.3.peg.2099 or 469596.3.peg.2176 or (469596.3.peg.2202 and 469596.3.peg.601) or (469596.3.peg.2338 and 469596.3.peg.747 and 469596.3.peg.748) or (469596.3.peg.240 and 469596.3.peg.241) or 469596.3.peg.2804 or 469596.3.peg.2875 or (469596.3.peg.2979 and 469596.3.peg.3556) or 469596.3.peg.2991 or (469596.3.peg.3098 and 469596.3.peg.3101) or (469596.3.peg.350 and 469596.3.peg.354) or 469596.3.peg.3829 or 469596.3.peg.537 or 469596.3.peg.542 or 469596.3.peg.617 or 469596.3.peg.67 or 469596.3.peg.671 or (469596.3.peg.842 and 469596.3.peg.845 and 469596.3.peg.848) or 469596.3.peg.854 or 469596.3.peg.929

14. Arbutin 6-phosphate glucohydrolase
   Arbutin 6-phosphate + Water → beta-D-glucose 6-phosphate + Hydroquinone  (cytosol)
   Genes: 469596.3.peg.1045 or 469596.3.peg.1286 or 469596.3.peg.132 or 469596.3.peg.1350 or 469596.3.peg.1365 or 469596.3.peg.1619 or 469596.3.peg.1827 or 469596.3.peg.1920 or 469596.3.peg.2062 or 469596.3.peg.2099 or 469596.3.peg.2176 or (469596.3.peg.2202 and 469596.3.peg.601) or (469596.3.peg.2338 and 469596.3.peg.747 and 469596.3.peg.748) or (469596.3.peg.240 and 469596.3.peg.241) or 469596.3.peg.2804 or 469596.3.peg.2875 or (469596.3.peg.2979 and 469596.3.peg.3556) or 469596.3.peg.2991 or (469596.3.peg.3098 and 469596.3.peg.3101) or (469596.3.peg.350 and 469596.3.peg.354) or 469596.3.peg.3829 or 469596.3.peg.537 or 469596.3.peg.542 or 469596.3.peg.617 or 469596.3.peg.67 or 469596.3.peg.671 or (469596.3.peg.842 and 469596.3.peg.845 and 469596.3.peg.848) or 469596.3.peg.854 or 469596.3.peg.929

15. alcohol dehydrogenase (ethanol), EC 1.1.1.1, 1.1.1.71
   ethanol + Nicotinamide adenine dinucleotide ⇌ acetaldehyde + proton + Nicotinamide adenine dinucleotide - reduced  (cytosol)
   Genes: 469596.3.peg.1727 or 469596.3.peg.3004

16. Aldehyde Dehydrogenase (Acetaldehyde, NAD), EC 1.2.1.3, 1.2.1.5
   acetaldehyde + Water + Nicotinamide adenine dinucleotide → acetate + 2 proton + Nicotinamide adenine dinucleotide - reduced  (cytosol)
   Genes: 469596.3.peg.1896

17. 6-phospho-beta-glucosidase
   6-Phospho-beta-D-glucosyl-(1,4)-D-glucose + Water → D-Glucose 6-phosphate + D-glucose  (cytosol)
   Genes: 469596.3.peg.1045 or 469596.3.peg.1286 or 469596.3.peg.132 or 469596.3.peg.1350 or 469596.3.peg.1365 or 469596.3.peg.1619 or 469596.3.peg.1827 or 469596.3.peg.1920 or 469596.3.peg.2062 or 469596.3.peg.2099 or 469596.3.peg.2176 or (469596.3.peg.2202 and 469596.3.peg.601) or (469596.3.peg.2338 and 469596.3.peg.747 and 469596.3.peg.748) or (469596.3.peg.240 and 469596.3.peg.241) or 469596.3.peg.2804 or 469596.3.peg.2875 or (469596.3.peg.2979 and 469596.3.peg.3556) or 469596.3.peg.2991 or (469596.3.peg.3098 and 469596.3.peg.3101) or (469596.3.peg.350 and 469596.3.peg.354) or 469596.3.peg.3829 or 469596.3.peg.537 or 469596.3.peg.542 or 469596.3.peg.617 or 469596.3.peg.67 or 469596.3.peg.671 or (469596.3.peg.842 and 469596.3.peg.845 and 469596.3.peg.848) or 469596.3.peg.854 or 469596.3.peg.929

18. aldose 1-epimerase (glucose), reversible
   beta D-glucose ⇌ D-glucose  (cytosol)
   Genes: 469596.3.peg.2976

19. Hexokinase (D-Glucose:ATP), EC 2.7.1.1, 2.7.1.2
   ATP + D-glucose → ADP + D-Glucose 6-phosphate + proton  (cytosol)
   Genes: 469596.3.peg.309

20. Enolase, EC 4.2.1.11
   D-Glycerate 2-phosphate ⇌ Water + Phosphoenolpyruvate  (cytosol)
   Genes: 469596.3.peg.2788 or 469596.3.peg.3020

21. Pyruvate Kinase, EC 2.7.1.40
   ADP + proton + Phosphoenolpyruvate → ATP + pyruvate  (cytosol)
   Genes: 469596.3.peg.1755

22. L-Lactate Dehydrogenase, EC 1.1.1.27
   (S)-lactate + Nicotinamide adenine dinucleotide ⇌ proton + Nicotinamide adenine dinucleotide - reduced + pyruvate  (cytosol)
   Genes: 469596.3.peg.1105 or 469596.3.peg.1433 or 469596.3.peg.1974

23. pyruvate dehydrogenase (lipoamide), EC 1.2.4.1
   proton + lipoamide + pyruvate → S-Acetyldihydrolipoamide + carbon dioxide  (cytosol)

24. pyruvate dehydrogenase (dihydrolipoamide) reversible, EC 2.3.1.12, 2.3.1.168
   S-Acetyldihydrolipoamide + Coenzyme A ⇌ Acetyl-CoA + dihydrolipoamide  (cytosol)

25. pyruvate dehydrogenase (dihydrolipoamide dehydrogenase)
   dihydrolipoamide + Nicotinamide adenine dinucleotide → proton + lipoamide + Nicotinamide adenine dinucleotide - reduced  (cytosol)
   Genes: 469596.3.peg.3450

26. Pyruvate,phosphate dikinase., EC 2.7.9.1
   ATP + hydrogenphosphate + pyruvate → AMP + proton + Phosphoenolpyruvate + Diphosphate  (cytosol)
   Genes: 469596.3.peg.2743

27. fructose-1-phosphate kinase, EC 2.7.1.56
   ATP + D-Fructose 1-phosphate → ADP + D-Fructose 1,6-bisphosphate + proton  (cytosol)
   Genes: 469596.3.peg.1972 or 469596.3.peg.704

28. glucose-1-phosphate adenylyltransferase, EC 2.7.7.27
   ATP + D-Glucose 1-phosphate + proton → ADP alpha-D-glucoside(2-) + Diphosphate  (cytosol)
   Genes: 469596.3.peg.2947 and 469596.3.peg.2948

29. ATPD-glucose 6-phosphotransferase
   ATP + beta D-glucose → ADP + beta-D-glucose 6-phosphate + proton  (cytosol)
   Genes: 469596.3.peg.309

30. Phosphofructokinase, EC 2.7.1.11, 2.7.1.144, 2.7.1.56
   ATP + D-Tagatose 6-phosphate → ADP + proton + D-Tagatose 1,6-biphosphate  (cytosol)
   Genes: 469596.3.peg.1754 or (469596.3.peg.1972 and 469596.3.peg.704) or 469596.3.peg.2388 or 469596.3.peg.2704 or 469596.3.peg.704

31. Phosphoglycerate Mutase, EC 5.4.2.1, 5.4.2.11, 5.4.2.12
   D-Glycerate 2-phosphate ⇌ 3-Phospho-D-glycerate  (cytosol)
   Genes: 469596.3.peg.3062

Subsystem: Glycolysis/gluconeogenesis